Cobalamin transport and metabolism - Escherichia coli O7:K1 IAI39 (ExPEC)
KEGG pathway ect04980
Organism: Escherichia coli O7:K1 IAI39 (ExPEC) (Prokaryotes > Bacteria > Enterobacteria > Escherichia)
Derived from the reference map by orthology, which does not show that the pathway is active here.
Class: Organismal Systems > Digestive system

Interactions and regulation (reference wiring, genes placed by orthology):
Cobamide coenzyme activates yliK.
Cobamide coenzyme binds argK.
argK binds yliK.

Genes:
argK (ECIAI39_3332): membrane ATPase/protein kinase [K07588; EC 3.6.5.-]
yliK (ECIAI39_3331): methylmalonyl-CoA mutase [K01847; EC 5.4.99.2]
metH (ECIAI39_4406): homocysteine-N5-methyltetrahydrofolate transmethylase, B12-dependent [K00548; EC 2.1.1.13]
